# Pentose phosphate pathway - Bdellovibrio sp. NC01
KEGG pathway bdc00030
Organism: Bdellovibrio sp. NC01 (Prokaryotes > Bacteria > Bdellovibrionota > Bdellovibrio)
Genes are placed on KEGG's reference pathway by orthology. The organism may not use every step.
Class: Metabolism > Carbohydrate metabolism

The pentose phosphate pathway is a process of glucose turnover that produces NADPH as reducing equivalents and pentoses as essential parts of nucleotides. There are two different phases in the pathway. One is irreversible oxidative phase in which glucose-6P is converted to ribulose-5P by oxidative decarboxylation, and NADPH is generated. The other is reversible non-oxidative phase in which phosphorylated sugars are interconverted to generate xylulose-5P, ribulose-5P, and ribose-5P. Phosphoribosyl pyrophosphate (PRPP) formed from ribose-5P is an activated compound used in the biosynthesis of histidine and purine/pyrimidine nucleotides. This pathway map also shows the Entner-Doudoroff pathway where 6-P-gluconate is dehydrated and then cleaved into pyruvate and glyceraldehyde-3P.

Pentose phosphate pathway, non-oxidative phase, fructose-6P => ribose-5P (module M00007, complete in this genome)
1. D-Fructose 6-phosphate + D-Glyceraldehyde 3-phosphate <=> D-Erythrose 4-phosphate + D-Xylulose 5-phosphate (R01067, EC 2.2.1.1). Catalysed by transketolase: DOE51_17040.
2. D-Erythrose 4-phosphate + D-Fructose 6-phosphate <=> Sedoheptulose 7-phosphate + D-Glyceraldehyde 3-phosphate. Sedoheptulose 7-phosphate + D-Glyceraldehyde 3-phosphate <=> D-Erythrose 4-phosphate + D-Fructose 6-phosphate (R08575, EC 2.2.1.2). Catalysed by transaldolase: fsa (DOE51_00255).
3. Sedoheptulose 7-phosphate + D-Glyceraldehyde 3-phosphate <=> D-Ribose 5-phosphate + D-Xylulose 5-phosphate (R01641, EC 2.2.1.1). Catalysed by transketolase: DOE51_17040.
4. D-Xylulose 5-phosphate <=> D-Ribulose 5-phosphate. D-Ribulose 5-phosphate <=> D-Xylulose 5-phosphate (R01529, EC 5.1.3.1). Catalysed by ribulose-phosphate 3-epimerase: rpe (DOE51_13605).
5. D-Ribulose 5-phosphate <=> D-Ribose 5-phosphate. D-Ribose 5-phosphate <=> D-Ribulose 5-phosphate (R01056, EC 5.3.1.6). Catalysed by ribose 5-phosphate isomerase B: DOE51_09525.

Pentose phosphate pathway (Pentose phosphate cycle) (module M00004, partly present)
1. beta-D-Glucose 6-phosphate => D-Glucono-1,5-lactone 6-phosphate. Reaction R02736 or R10907. No gene is listed for this step.
2. D-Glucono-1,5-lactone 6-phosphate => 6-Phospho-D-gluconate. Reaction R02035. No gene is listed for this step.
3. 6-Phospho-D-gluconate => D-Ribulose 5-phosphate. Reaction R01528 or R10221. No gene is listed for this step.
4. D-Ribulose 5-phosphate <=> D-Xylulose 5-phosphate. Reaction R01529 (rpe), as in step 4 of module M00007.
5. From the product of step 3: D-Ribulose 5-phosphate <=> D-Ribose 5-phosphate. Reaction R01056 (DOE51_09525), as in step 5 of module M00007.
6. D-Ribose 5-phosphate + D-Xylulose 5-phosphate <=> Sedoheptulose 7-phosphate + D-Glyceraldehyde 3-phosphate. Reaction R01641 (DOE51_17040), as in step 3 of module M00007.
7. Sedoheptulose 7-phosphate + D-Glyceraldehyde 3-phosphate <=> D-Erythrose 4-phosphate + D-Fructose 6-phosphate. Reaction R08575 (fsa), as in step 2 of module M00007.
8. D-Erythrose 4-phosphate + D-Xylulose 5-phosphate <=> D-Fructose 6-phosphate + D-Glyceraldehyde 3-phosphate. Reaction R01067 (DOE51_17040), as in step 1 of module M00007.
9. D-Fructose 6-phosphate <=> alpha-D-Glucose 6-phosphate. alpha-D-Glucose 6-phosphate <=> D-Fructose 6-phosphate (R13199, EC 5.3.1.9). Catalysed by glucose-6-phosphate isomerase: DOE51_03625.
10. alpha-D-Glucose 6-phosphate <=> beta-D-Glucose 6-phosphate (R02739, EC 5.3.1.9). Catalysed by glucose-6-phosphate isomerase: DOE51_03625.

Further reactions
* D-Fructose 6-phosphate => D-Fructose 1,6-bisphosphate. ATP + D-Fructose 6-phosphate <=> ADP + D-Fructose 1,6-bisphosphate (R00756, EC 2.7.1.11). Catalysed by 6-phosphofructokinase 1: pfkA (DOE51_16660); 6-phosphofructokinase 2: DOE51_02035.
* D-Fructose 1,6-bisphosphate <=> D-Glyceraldehyde 3-phosphate. D-Fructose 1,6-bisphosphate <=> Glycerone phosphate + D-Glyceraldehyde 3-phosphate (R01068, EC 4.1.2.13). Catalysed by fructose-bisphosphate aldolase, class I: DOE51_11860.
* D-Ribose 5-phosphate <=> 5-Phospho-alpha-D-ribose 1-diphosphate. ATP + D-Ribose 5-phosphate <=> AMP + 5-Phospho-alpha-D-ribose 1-diphosphate (R01049, EC 2.7.6.1). Catalysed by ribose-phosphate pyrophosphokinase: DOE51_13360.
* alpha-D-Glucose 6-phosphate <=> beta-D-Fructose 6-phosphate (R02740, EC 5.3.1.9). Catalysed by glucose-6-phosphate isomerase: DOE51_03625.
* D-Gluconic acid => 2-Keto-D-gluconic acid. D-Gluconic acid + FAD <=> 2-Keto-D-gluconic acid + FADH2 (R01741, EC 1.1.99.3). Catalysed by gluconate 2-dehydrogenase alpha chain: DOE51_01400; gluconate 2-dehydrogenase gamma chain: DOE51_01395.
* D-Glucono-1,5-lactone => D-Gluconic acid. D-Glucono-1,5-lactone + H2O <=> D-Gluconic acid (R01519, EC 3.1.1.17). Catalysed by gluconolactonase: DOE51_05095.
* alpha-D-Ribose 1-phosphate <=> D-Ribose 5-phosphate (R01057, EC 5.4.2.2). Catalysed by phosphomannomutase / phosphoglucomutase: DOE51_00065.
* 2-Deoxy-D-ribose 5-phosphate <=> D-Glyceraldehyde 3-phosphate. 2-Deoxy-D-ribose 5-phosphate <=> D-Glyceraldehyde 3-phosphate + Acetaldehyde (R01066, EC 4.1.2.4). Catalysed by deoxyribose-phosphate aldolase: deoC (DOE51_18900).

Modules complete in this genome
* PRPP biosynthesis, ribose-5P => PRPP (M00005)
* Pentose phosphate pathway, non-oxidative phase, fructose-6P => ribose-5P (M00007)
